One subsystem of phaeogem Ectocarpus sp6 SP, a genome-scale metabolic model of Ectocarpus: 7 reactions and 13 genes.

reaction | equation | compartment | EC | gene rule | PMID
3,4-Dihydroxy-2-butanone 4-phosphate synthase | D-ribulose 5-phosphate -> H+ + formate + 1-deoxy-L-glycero-tetrulose 4-phosphate | cytosol | - | (Ecto_sp6_S_contig23_7135_1) or (Ecto_sp6_S_contig51_13575_1) or (Ecto_sp6_S_contig6_14763_1) or (Ecto_sp6_S_contig3_9121_1) or (Ecto_sp6_S_contig47_12815_1) | -
6,7-Dimethyl-8-(1-D-ribityl)lumazine:6,7-dimethyl-8-(1-D-ribityl) | 5-amino-6-(D-ribitylamino)uracil + 1-deoxy-L-glycero-tetrulose 4-phosphate -> H+ + 6,7-dimethyl-8-(1-D-ribityl)lumazine + phosphate + 2 H2O | cytosol | - | Ecto_sp6_S_contig97_18692_1 | -
6,7-Dimethyl-8-(1-D-ribityl)lumazine:6,7-dimethyl-8-(1-D-ribityl) | 2 6,7-dimethyl-8-(1-D-ribityl)lumazine + H+ -> 5-amino-6-(D-ribitylamino)uracil + riboflavin | cytosol | - | (Ecto_sp6_S_contig21_6556_1) or (Ecto_sp6_S_contig97_18692_1) | -
ATP:FMN adenylyltransferase | FMN + ATP + H+ <-> diphosphate + FAD | cytosol | - | (Ecto_sp6_S_contig149_3932_1) or (Ecto_sp6_S_contig4_11503_1) or (Ecto_sp6_S_contig25_7719_1) or (Ecto_sp6_S_contig127_2523_1) | -
2,5-diamino-6-ribosylamino-4(3H)-pyrimidinone 5'-phosphate reductase | 2,5-diamino-6-(5-phospho-D-ribosylamino)pyrimidin-4(3H)-one + NADH + H+ -> 2,5-diamino-6-(5-phospho-D-ribitylamino)pyrimidin-4(3H)-one + NAD+ | cytosol | - | Ecto_sp6_S_contig6_14763_1 | -
2,5-diamino-6-(5-phosphoribitylamino)pyrimidin-4(3H)-one deaminase | H+ + 2,5-diamino-6-(5-phospho-D-ribitylamino)pyrimidin-4(3H)-one + H2O -> 5-amino-6-(5-phospho-D-ribitylamino)uracil + ammonium | cytosol | - | (Ecto_sp6_S_contig6_14763_1) or (Ecto_sp6_S_contig51_13575_1) or (Ecto_sp6_S_contig67_15619_1) | -
pyrimidine phosphatase | 5-amino-6-(5-phospho-D-ribitylamino)uracil + H2O -> 5-amino-6-(D-ribitylamino)uracil + phosphate | cytosol | - | Ecto_sp6_S_contig14_3587_1 | -

Subsystem: flavin biosynthesis II (archaea)